Folate metabolism in Staphylococcus aureus M0252
Subsystem of AGORA2 Staphylococcus aureus M0252, a genome-scale metabolic model of Staphylococcus aureus M0252, version 2.01. It holds 24 reactions and 18 genes.

1. 4-amino-4-deoxychorismate synthase, EC 2.6.1.85
   chorismate + L-glutamine → 4-amino-4-deoxychorismate + L-glutamate  (cytosol)
   Genes: 1157019.3.1635_21.peg or 1157019.3.1636_22.peg

2. 4-aminobenzoate synthase, EC 4.1.3.38
   4-amino-4-deoxychorismate → 4-Aminobenzoate + H+ + Pyruvate  (cytosol)
   Genes: 1157019.3.1636_22.peg or 1157019.3.1637.peg

3. dihydropteroate synthase, EC 2.5.1.15
   2-Amino-4-hydroxy-6-hydroxymethyl-7,8-dihydropteridine + 4-Aminobenzoate → Dihydropteroate + H2O  (cytosol)
   Genes: SY9_RS11205

4. dihydrofolate synthase, EC 6.3.2.12
   ATP + Dihydropteroate + L-glutamate → ADP + 7,8-Dihydrofolate + H+ + phosphate  (cytosol)
   Genes: 1157019.3.3_11_19.peg

5. dihydrofolate reductase, EC 1.5.1.3
   7,8-Dihydrofolate + NADP+ ⇌ Folate + NADPH  (cytosol)
   Genes: SY9_RS15680

6. Dihydrofolate Reductase, EC 1.5.1.3
   7,8-Dihydrofolate + H+ + NADPH ⇌ NADP+ + 5,6,7,8-Tetrahydrofolate  (cytosol)
   Genes: 1157019.3.2319_12.peg

7. TetrahydrofolateL-glutamate gamma-ligase (ADP-forming), EC 6.3.2.17
   ATP + L-glutamate + 5,6,7,8-Tetrahydrofolate → ADP + H+ + phosphate + Tetrahydrofolyl-[Glu](2)  (cytosol)
   Genes: 1157019.3.3_11_19.peg

8. Formate-Tetrahydrofolate Ligase, EC 6.3.2.17
   ATP + Formate + 5,6,7,8-Tetrahydrofolate → 10-Formyltetrahydrofolate + ADP + phosphate  (cytosol)
   Genes: SY9_RS04235

9. Folylpolyglutamate Synthetase (10Fthf), EC 6.3.2.17
   10-Formyltetrahydrofolate + ATP + 4 L-glutamate → 10-formyltetrahydrofolate-[Glu](5) + ADP + 3 H2O + H+ + phosphate  (cytosol)
   Genes: SY9_RS03900 and SY9_RS03900

10. Methenyltetrahydrofolate Cyclohydrolase, EC 3.5.4.9
   H2O + 5,10-Methenyltetrahydrofolate ⇌ 10-Formyltetrahydrofolate + H+  (cytosol)
   Genes: SY9_RS04235 or (SY9_RS13880 and SY9_RS13880)

11. dihydropteroate synthase, EC 2.5.1.15
   2-Amino-4-hydroxy-6-hydroxymethyl-7,8-dihydropteridine diphosphate + 4-Aminobenzoate → Dihydropteroate + Diphosphate  (cytosol)
   Genes: 1157019.3.1435.peg

12. alkaline phosphatase (Dihydroneopterin), EC 3.1.3.1
   7,8-dihydroneopterin 3-triphosphate(4-) + 3 H2O → Dihydroneopterin + 2 H+ + 3 phosphate  (cytosol)
   Genes: SY9_RS08420

13. dihydroneopterin aldolase, EC 4.1.2.25
   Dihydroneopterin → 2-Amino-4-hydroxy-6-hydroxymethyl-7,8-dihydropteridine + glycolaldehyde  (cytosol)
   Genes: 1157019.3.1436_7.peg

14. 2-amino-4-hydroxy-6-hydroxymethyldihydropteridine diphosphokinase, EC 2.7.6.3
   2-Amino-4-hydroxy-6-hydroxymethyl-7,8-dihydropteridine + ATP → 2-Amino-4-hydroxy-6-hydroxymethyl-7,8-dihydropteridine diphosphate + AMP + H+  (cytosol)
   Genes: 1157019.3.1437.peg

15. Meso-diaminopimelate D-dehydrogenase, EC 1.4.1.16
   meso-2,6-Diaminoheptanedioate + H2O + NADP+ ⇌ H+ + L-2-Amino-6-oxopimelate + NADPH + Ammonium  (cytosol)
   Genes: 1157019.3.2294.peg

16. Dihydroneopterin triphosphate pyrophosphatase, EC 3.6.1.-
   7,8-dihydroneopterin 3-triphosphate(4-) + H2O → Dihydroneopterin monophosphate + H+ + Diphosphate  (cytosol)

17. Dihydroneopterin monophosphate dephosphorylase, EC 3.6.1.-
   Dihydroneopterin monophosphate + H2O → Dihydroneopterin + phosphate  (cytosol)

18. 5-Formethyltetrahydrofolate Cyclo-Ligase, EC 6.3.3.2
   5-formyltetrahydrofolate(2-) + ATP → ADP + 5,10-Methenyltetrahydrofolate + phosphate  (cytosol)
   Genes: SY9_RS16275

19. Methylenetetrahydrofolate Dehydrogenase (NADP), EC 1.5.1.5
   5,10-Methylenetetrahydrofolate + NADP+ ⇌ 5,10-Methenyltetrahydrofolate + NADPH  (cytosol)
   Genes: SY9_RS13880 and SY9_RS13880

20. methylenetetrahydrofolate reductase NADPH2, EC 1.5.1.20
   5-Methyltetrahydrofolate + NADP+ ⇌ 2 H+ + 5,10-Methylenetetrahydrofolate + NADPH  (cytosol)
   Genes: SY9_RS10540

21. GTP 7, 8-8, 9-Dihydrolase, EC 3.5.4.16
   GTP + H2O → Formamidopyrimidine nucleoside triphosphate  (cytosol)
   Genes: SY9_RS11545

22. Formamidopyrimidine Nucleoside Triphosphate 7, 8-8, 9-Dihydrolase, EC 3.5.4.16
   Formamidopyrimidine nucleoside triphosphate + H2O → 2,5-Diaminopyrimidine nucleoside triphosphate + Formate + H+  (cytosol)
   Genes: SY9_RS11545

23. GTP 7, 8-8, 9-Dihydrolase, EC 3.5.4.16
   2,5-Diaminopyrimidine nucleoside triphosphate → 2,5-Diamino-6-(5-triphosphoryl-3,4-trihydroxy-2-oxopentyl)- amino-4-oxopyrimidine  (cytosol)
   Genes: SY9_RS11545

24. 2-Amino-4-Hydroxy-6- (Erythro-1, 2, 3-Trihydroxypropyl) Dihydropteridine Triphosphate 7, 8-8, 9-Dihydrolase, EC 3.5.4.16
   7,8-dihydroneopterin 3-triphosphate(4-) + H2O → 2,5-Diamino-6-(5-triphosphoryl-3,4-trihydroxy-2-oxopentyl)- amino-4-oxopyrimidine  (cytosol)
   Genes: SY9_RS11545